851.301 (emmamglass/Bacterial_Pathogens_GENRE_Database): Limonene and pinene degradation
Organism: Fusobacterium nucleatum
6 reactions and 3 genes.
The model file names no subsystems; reactions are grouped by the subsystem or pathway that their identifiers have in BiGG, VMH, KEGG or MetaCyc, so a group may be only a fragment of its pathway.
The model names genes by KEGG entries, such as rli:RLO149_c005640. These are probably homologs, not this organism's own genes.

- (+)-Limonene + NADPH + O2 + H+ -> Limonene oxide + H2O + NADP in the cytosol. limonene,NADPH:oxygen oxidoreductase (EC 1.14.13.107), encoded by rli:RLO149_c005640.
- Limonene + NADH + O2 + H+ -> (4S)-Limonene-1,2-epoxide + H2O + NAD in the cytosol. (S)-limonene,NADH:oxygen oxidoreductase (EC 1.14.13.107), encoded by rli:RLO149_c005640.
- NADH + O2 + H+ + (+)-Limonene -> H2O + NAD + Limonene oxide in the cytosol. Limonene 1,2-Monooxygenase (EC 1.14.13.107), encoded by rli:RLO149_c005640.
- NADPH + O2 + H+ + Limonene -> H2O + NADP + (4S)-Limonene-1,2-epoxide in the cytosol. (S)-limonene,NADPH:oxygen oxidoreductase (EC 1.14.13.107), encoded by rli:RLO149_c005640.
- Perillyl alcohol + NAD <-> Perillaldehyde + NADH + H+ in the cytosol. Perillyl-alcohol:NAD+ oxidoreductase (EC 1.1.1.144), encoded by ag:AAC25032.
- Perillaldehyde + H2O + NAD <-> Perillic acid + NADH + 2 H+ in the cytosol. Aldehyde:NAD+ oxidoreductase (EC 1.2.1.3), encoded by fhw:RN87_05310.

Genes: rli:RLO149_c005640, fhw:RN87_05310, ag:AAC25032